One subsystem of KBase model GCF_000347695.1, a genome-scale metabolic model of Bifidobacterium thermophilum RBL67: 9 reactions and 6 genes.
The model file names no subsystems; reactions are grouped by the subsystem or pathway that their identifiers have in BiGG, VMH, KEGG or MetaCyc, so a group may be only a fragment of its pathway.

- L-2-Amino-6-oxopimelate -> H2O + H+ + tetrahydrodipicolinate in the cytosol. rxn03012 (EC 3.5.99.-), no gene assigned.
- H2O + Succinyl-CoA + tetrahydrodipicolinate <-> CoA + N-Succinyl-L-2-amino-6-oxopimelate in the cytosol. Succinyl-CoA:2,3,4,5-tetrahydropyridine-2,6-dicarboxylate N-succinyltransferase (EC 2.3.1.117), encoded by D805_RS05835.
- 2-Oxoglutarate + N-Succinyl-L-2,6-diaminopimelate <-> L-Glutamate + N-Succinyl-L-2-amino-6-oxopimelate in the cytosol. N-Succinyl-L-2,6-diaminoheptanedioate:2-oxoglutarate amino-transferase (EC 2.6.1.17), encoded by D805_RS08260.
- H2O + N-Succinyl-L-2,6-diaminopimelate <-> Succinate + LL-2,6-Diaminopimelate in the cytosol. N-Succinyl-LL-2,6-diaminoheptanedioate amidohydrolase (EC 3.5.1.18), encoded by D805_RS07140.
- LL-2,6-Diaminopimelate <-> meso-2,6-Diaminopimelate in the cytosol. LL-2,6-Diaminoheptanedioate 2-epimerase (EC 5.1.1.7), encoded by D805_RS02370.
- ATP + meso-2,6-Diaminopimelate + UDP-N-acetylmuramoyl-L-alanyl-D-glutamate -> ADP + Phosphate + H+ + UDP-N-acetylmuramoyl-L-alanyl-D-gamma-glutamyl-meso-2-6-diaminopimelate in the cytosol. UDP-N-acetylmuramoyl-L-alanyl-D-glutamate:(L)-meso-2,6-diaminoheptanedioate gamma-ligase (ADP-forming) (EC 6.3.2.13), encoded by D805_RS02725.
- ATP + Ala-Ala + UDP-N-acetylmuramoyl-L-alanyl-D-gamma-glutamyl-meso-2-6-diaminopimelate -> ADP + Phosphate + H+ + UDP-N-acetylmuramoyl-L-alanyl-D-glutamyl-6-carboxy-L-lysyl-D-alanyl- D-alanine in the cytosol. UDP-N-acetylmuramoyl-L-alanyl-D-glutamyl-meso-2,6-diaminoheptanedioate:D-alanyl-D-alanine ligase(ADP-forming) (EC 6.3.2.10, 6.3.2.15), no gene assigned.
- H+ + meso-2,6-Diaminopimelate -> CO2 + L-Lysine in the cytosol. meso-2,6-diaminoheptanedioate carboxy-lyase (L-lysine-forming) (EC 4.1.1.20), encoded by D805_RS07165.
- NADPH + H+ + Dihydrodipicolinate -> NADP + tetrahydrodipicolinate in the cytosol. 2,3,4,5-Tetrahydrodipicolinate:NADP+ oxidoreductase (EC 1.3.1.26), no gene assigned.

Subsystem: Lysine biosynthesis